Salmonella_KBase_DEMETER (hzauzqy/Exogenous-Nutrients): Urea cycle
Organism: an organism or community that the file does not name
7 reactions and 8 genes.

- Acetyl-CoA + L-glutamate → N-acetyl-L-glutamate(2-) + CoA + H+ in the cytosol. N-acetylglutamate synthase (EC 2.3.1.1), encoded by Salmonella_bongori_N268_08.fna_assembly.RAST.CDS.3049.
- N(2)-acetyl-L-ornithine + H2O ⇌ Acetate + Ornithine in the cytosol. Acetylornithine deacetylase, reversible, encoded by Salmonella_bongori_N268_08.fna_assembly.RAST.CDS.4184.
- Carbamoyl phosphate + Ornithine ⇌ L-citrulline + H+ + phosphate in the cytosol. ornithine carbamoyltransferase (EC 2.1.3.3), encoded by Salmonella_bongori_N268_08.fna_assembly.RAST.CDS.4500 or Salmonella_bongori_N268_08.fna_assembly.RAST.CDS.4496.
- H+ + Ornithine → CO2 + Putrescine in the cytosol. Ornithine Decarboxylase (EC 4.1.1.17), encoded by Salmonella_bongori_N268_08.fna_assembly.RAST.CDS.664 or Salmonella_bongori_N268_08.fna_assembly.RAST.CDS.3174.
- S-Adenosylmethioninamine + Putrescine → 5-Methylthioadenosine + H+ + Spermidine in the cytosol. Spermidine Synthase (EC 2.5.1.16), encoded by Salmonella_bongori_N268_08.fna_assembly.RAST.CDS.167.
- 2-acetamido-5-oxopentanoate + NADP+ + phosphate ⇌ N-acetyl-L-gamma-glutamyl phosphate(3-) + H+ + NADPH in the cytosol. N-acetyl-g-glutamyl-phosphate reductase (EC 1.2.1.38), encoded by Salmonella_bongori_N268_08.fna_assembly.RAST.CDS.4185.
- L-Glutamate 5-semialdehyde → 1-Pyrroline-5-carboxylate + H2O + H+ in the cytosol. L-Glutamate 5-Semialdehyde Dehydratase (Spontaneous), no gene assigned.